AGORA2 Escherichia coli EC1856: Transport, periplasmatic (part 5 of 5)
Organism: Escherichia coli EC1856
1139 reactions.

923. beta-glucuronidase reaction product export SKF 104557  (N-Despropyl Ropinirole), periplasmatic
   SKF 104557 (N-Despropyl Ropinirole) [cytosol] → SKF 104557 (N-Despropyl Ropinirole) [periplasm]

924. SKF 104557  (N-Despropyl Ropinirole) diffusion extracellular to periplasm
   SKF 104557 (N-Despropyl Ropinirole) [extracellular space] ⇌ SKF 104557 (N-Despropyl Ropinirole) [periplasm]

925. SKF 96990 Glucuronide diffusion extracellular to periplasm
   SKF 96990 Glucuronide [extracellular space] ⇌ SKF 96990 Glucuronide [periplasm]

926. Glucuronate transport in via proton symport SKF 96990 Glucuronide, periplasmatic
   H+ [periplasm] + SKF 96990 Glucuronide [periplasm] → H+ [cytosol] + SKF 96990 Glucuronide [cytosol]

927. beta-glucuronidase reaction product export SKF 96990, periplasmatic
   SKF 96990 [cytosol] → SKF 96990 [periplasm]

928. SKF 96990 diffusion extracellular to periplasm
   SKF 96990 [extracellular space] ⇌ SKF 96990 [periplasm]

929. SKF 89124 Glucuronide diffusion extracellular to periplasm
   SKF 89124 Glucuronide [extracellular space] ⇌ SKF 89124 Glucuronide [periplasm]

930. Glucuronate transport in via proton symport SKF 89124 Glucuronide, periplasmatic
   H+ [periplasm] + SKF 89124 Glucuronide [periplasm] → H+ [cytosol] + SKF 89124 Glucuronide [cytosol]

931. beta-glucuronidase reaction product export Hydroxy Ropinirole, periplasmatic
   Hydroxy Ropinirole [cytosol] → Hydroxy Ropinirole [periplasm]

932. Hydroxy Ropinirole diffusion extracellular to periplasm
   Hydroxy Ropinirole [extracellular space] ⇌ Hydroxy Ropinirole [periplasm]

933. rosuvastatin-glucuronide diffusion extracellular to periplasm
   rosuvastatin-glucuronide [extracellular space] ⇌ rosuvastatin-glucuronide [periplasm]

934. Glucuronate transport in via proton symport rosuvastatin-glucuronide, periplasmatic
   H+ [periplasm] + rosuvastatin-glucuronide [periplasm] → H+ [cytosol] + rosuvastatin-glucuronide [cytosol]

935. beta-glucuronidase reaction product export rosuvastatin, periplasmatic
   rosuvastatin [cytosol] → rosuvastatin [periplasm]

936. rosuvastatin diffusion extracellular to periplasm
   rosuvastatin [extracellular space] ⇌ rosuvastatin [periplasm]

937. R-6-Hydroxywarfarin Glucuronate diffusion extracellular to periplasm
   R-6-Hydroxywarfarin Glucuronate [extracellular space] ⇌ R-6-Hydroxywarfarin Glucuronate [periplasm]

938. Glucuronate transport in via proton symport R-6-Hydroxywarfarin Glucuronate, periplasmatic
   R-6-Hydroxywarfarin Glucuronate [periplasm] + H+ [periplasm] → R-6-Hydroxywarfarin Glucuronate [cytosol] + H+ [cytosol]

939. beta-glucuronidase reaction product export R-6-Hydroxywarfarin, periplasmatic
   R-6-Hydroxywarfarin [cytosol] → R-6-Hydroxywarfarin [periplasm]

940. R-6-Hydroxywarfarin diffusion extracellular to periplasm
   R-6-Hydroxywarfarin [extracellular space] ⇌ R-6-Hydroxywarfarin [periplasm]

941. R-7-Hydroxy Warfarin Glucuronate diffusion extracellular to periplasm
   R-7-Hydroxy Warfarin Glucuronate [extracellular space] ⇌ R-7-Hydroxy Warfarin Glucuronate [periplasm]

942. Glucuronate transport in via proton symport R-7-Hydroxy Warfarin Glucuronate, periplasmatic
   R-7-Hydroxy Warfarin Glucuronate [periplasm] + H+ [periplasm] → R-7-Hydroxy Warfarin Glucuronate [cytosol] + H+ [cytosol]

943. beta-glucuronidase reaction product export R-7-Hydroxywarfarin, periplasmatic
   R-7-Hydroxywarfarin [cytosol] → R-7-Hydroxywarfarin [periplasm]

944. R-7-Hydroxywarfarin diffusion extracellular to periplasm
   R-7-Hydroxywarfarin [extracellular space] ⇌ R-7-Hydroxywarfarin [periplasm]

945. R-8-Hydroxywarfarin Glucuronate diffusion extracellular to periplasm
   R-8-Hydroxywarfarin Glucuronate [extracellular space] ⇌ R-8-Hydroxywarfarin Glucuronate [periplasm]

946. Glucuronate transport in via proton symport R-8-Hydroxywarfarin Glucuronate, periplasmatic
   R-8-Hydroxywarfarin Glucuronate [periplasm] + H+ [periplasm] → R-8-Hydroxywarfarin Glucuronate [cytosol] + H+ [cytosol]

947. beta-glucuronidase reaction product export R-8-Hydroxywarfarin, periplasmatic
   R-8-Hydroxywarfarin [cytosol] → R-8-Hydroxywarfarin [periplasm]

948. R-8-Hydroxywarfarin diffusion extracellular to periplasm
   R-8-Hydroxywarfarin [extracellular space] ⇌ R-8-Hydroxywarfarin [periplasm]

949. Salicin diffusion extracellular to periplasm
   Salicin [extracellular space] ⇌ Salicin [periplasm]

950. salicin transport via PEP:Pyr PTS, periplasmatic
   Phosphoenolpyruvate [cytosol] + Salicin [periplasm] → Pyruvate [cytosol] + Salicin 6-phosphate [cytosol]

951. D-glucitol diffusion extracellular to periplasm
   D-glucitol [extracellular space] ⇌ D-glucitol [periplasm]

952. D sorbitol transport via PEPPyr PTS, periplasmatic
   Phosphoenolpyruvate [cytosol] + D-glucitol [periplasm] → Pyruvate [cytosol] + D-Sorbitol 6-phosphate [cytosol]

953. beta-glucuronidase reaction product export Sb-611855 (Intermediate Of M3), periplasmatic
   Sb-611855 (Intermediate Of M3) [cytosol] → Sb-611855 (Intermediate Of M3) [periplasm]

954. Sb-611855 (Intermediate Of M3) diffusion extracellular to periplasm
   Sb-611855 (Intermediate Of M3) [extracellular space] ⇌ Sb-611855 (Intermediate Of M3) [periplasm]

955. beta-glucuronidase reaction product export Sb_Y (Intermediate Of M4), periplasmatic
   Sb_Y (Intermediate Of M4) [cytosol] → Sb_Y (Intermediate Of M4) [periplasm]

956. Sb_Y (Intermediate Of M4) diffusion extracellular to periplasm
   Sb_Y (Intermediate Of M4) [extracellular space] ⇌ Sb_Y (Intermediate Of M4) [periplasm]

957. SCH 488128 diffusion extracellular to periplasm
   SCH 488128 [extracellular space] ⇌ SCH 488128 [periplasm]

958. Glucuronate transport in via proton symport SCH 488128, periplasmatic
   H+ [periplasm] + SCH 488128 [periplasm] → H+ [cytosol] + SCH 488128 [cytosol]

959. SCH 57871 Glucuronide diffusion extracellular to periplasm
   SCH 57871 Glucuronide [extracellular space] ⇌ SCH 57871 Glucuronide [periplasm]

960. Glucuronate transport in via proton symport SCH 57871 Glucuronide, periplasmatic
   H+ [periplasm] + SCH 57871 Glucuronide [periplasm] → H+ [cytosol] + SCH 57871 Glucuronide [cytosol]

961. beta-glucuronidase reaction product export SCH 57871, periplasmatic
   SCH 57871 [cytosol] → SCH 57871 [periplasm]

962. SCH 57871 diffusion extracellular to periplasm
   SCH 57871 [extracellular space] ⇌ SCH 57871 [periplasm]

963. selenite diffusion extracellular to periplasm
   selenite [extracellular space] ⇌ selenite [periplasm]

964. selenate diffusion extracellular to periplasm
   selenate [extracellular space] ⇌ selenate [periplasm]

965. D-serine diffusion extracellular to periplasm
   D-serine [extracellular space] ⇌ D-serine [periplasm]

966. d_Serine transport via proton symport, periplasmatic
   H+ [periplasm] + D-serine [periplasm] ⇌ H+ [cytosol] + D-serine [cytosol]

967. L-serine diffusion extracellular to periplasm
   L-serine [extracellular space] ⇌ L-serine [periplasm]

968. Major Facilitator (Mfs) Tcdb:2.A.18.8.1, periplasmatic
   H+ [periplasm] + L-serine [periplasm] → H+ [cytosol] + L-serine [cytosol]

969. Major Facilitator (Mfs) Tcdb:2.A.1.44.1, periplasmatic
   L-serine [periplasm] ⇌ L-serine [cytosol]

970. Nw 1689 Acyl Glucuronide diffusion extracellular to periplasm
   Nw 1689 Acyl Glucuronide [extracellular space] ⇌ Nw 1689 Acyl Glucuronide [periplasm]

971. Glucuronate transport in via proton symport Nw 1689 Acyl Glucuronide, periplasmatic
   H+ [periplasm] + Nw 1689 Acyl Glucuronide [periplasm] → H+ [cytosol] + Nw 1689 Acyl Glucuronide [cytosol]

972. beta-glucuronidase reaction product export Nw 1689 (N-Dealkylated Safinamide), periplasmatic
   Nw 1689 (N-Dealkylated Safinamide) [cytosol] → Nw 1689 (N-Dealkylated Safinamide) [periplasm]

973. Nw 1689 (N-Dealkylated Safinamide) diffusion extracellular to periplasm
   Nw 1689 (N-Dealkylated Safinamide) [extracellular space] ⇌ Nw 1689 (N-Dealkylated Safinamide) [periplasm]

974. Sulfathiazole Glucuronide diffusion extracellular to periplasm
   Sulfathiazole Glucuronide [extracellular space] ⇌ Sulfathiazole Glucuronide [periplasm]

975. Glucuronate transport in via proton symport Sulfathiazole Glucuronide, periplasmatic
   H+ [periplasm] + Sulfathiazole Glucuronide [periplasm] → H+ [cytosol] + Sulfathiazole Glucuronide [cytosol]

976. beta-glucuronidase reaction product export Sulfathiazole, periplasmatic
   Sulfathiazole [cytosol] → Sulfathiazole [periplasm]

977. Sulfathiazole diffusion extracellular to periplasm
   Sulfathiazole [extracellular space] ⇌ Sulfathiazole [periplasm]

978. Siroheme diffusion extracellular to periplasm
   Siroheme [extracellular space] ⇌ Siroheme [periplasm]

979. Siroheme transport via ABC system, periplasmatic
   ATP [cytosol] + H2O [cytosol] + Siroheme [periplasm] → ADP [cytosol] + H+ [cytosol] + phosphate [cytosol] + Siroheme [cytosol]

980. simvastatin-acyl-glucuronide diffusion extracellular to periplasm
   simvastatin-acyl-glucuronide [extracellular space] ⇌ simvastatin-acyl-glucuronide [periplasm]

981. Glucuronate transport in via proton symport simvastatin-acyl-glucuronide, periplasmatic
   H+ [periplasm] + simvastatin-acyl-glucuronide [periplasm] → H+ [cytosol] + simvastatin-acyl-glucuronide [cytosol]

982. 2-Sulfamoylacetylphenol Glucuronide diffusion extracellular to periplasm
   2-Sulfamoylacetylphenol Glucuronide [extracellular space] ⇌ 2-Sulfamoylacetylphenol Glucuronide [periplasm]

983. Glucuronate transport in via proton symport 2-Sulfamoylacetylphenol Glucuronide, periplasmatic
   H+ [periplasm] + 2-Sulfamoylacetylphenol Glucuronide [periplasm] → H+ [cytosol] + 2-Sulfamoylacetylphenol Glucuronide [cytosol]

984. beta-glucuronidase reaction product export 2-Sulfamoylacetylphenol, periplasmatic
   2-Sulfamoylacetylphenol [cytosol] → 2-Sulfamoylacetylphenol [periplasm]

985. 2-Sulfamoylacetylphenol diffusion extracellular to periplasm
   2-Sulfamoylacetylphenol [extracellular space] ⇌ 2-Sulfamoylacetylphenol [periplasm]

986. beta-glucuronidase reaction product export simvastatin dihydroxy acid form, periplasmatic
   simvastatin dihydroxy acid form [cytosol] → simvastatin dihydroxy acid form [periplasm]

987. simvastatin dihydroxy acid form diffusion extracellular to periplasm
   simvastatin dihydroxy acid form [extracellular space] ⇌ simvastatin dihydroxy acid form [periplasm]

988. SN38 glucuronide diffusion extracellular to periplasm
   SN38 glucuronide [extracellular space] ⇌ SN38 glucuronide [periplasm]

989. Glucuronate transport in via proton symport SN38 glucuronide, periplasmatic
   H+ [periplasm] + SN38 glucuronide [periplasm] → H+ [cytosol] + SN38 glucuronide [cytosol]

990. beta-glucuronidase reaction product export SN-38 (active metabolite of irinotecan), periplasmatic
   SN-38 [cytosol] → SN-38 [periplasm]

991. SN-38 diffusion extracellular to periplasm
   SN-38 [extracellular space] ⇌ SN-38 [periplasm]

992. sulfate diffusion extracellular to periplasm
   sulfate [extracellular space] ⇌ sulfate [periplasm]

993. sulfate transport in via proton symport, periplasmatic
   H+ [periplasm] + sulfate [periplasm] ⇌ H+ [cytosol] + sulfate [cytosol]

994. sulfate transport via ABC system, periplasmatic, EC 3.6.3.25
   ATP [cytosol] + H2O [cytosol] + sulfate [periplasm] → ADP [cytosol] + H+ [cytosol] + phosphate [cytosol] + sulfate [cytosol]

995. Spermidine diffusion extracellular to periplasm
   Spermidine [extracellular space] ⇌ Spermidine [periplasm]

996. spermidine transport via ABC system, periplasmatic, EC 3.6.3.31
   ATP [cytosol] + H2O [cytosol] + Spermidine [periplasm] → ADP [cytosol] + H+ [cytosol] + phosphate [cytosol] + Spermidine [cytosol]

997. Sulfinpyrazone Glucuronide diffusion extracellular to periplasm
   Sulfinpyrazone Glucuronide [extracellular space] ⇌ Sulfinpyrazone Glucuronide [periplasm]

998. Glucuronate transport in via proton symport Sulfinpyrazone Glucuronide, periplasmatic
   H+ [periplasm] + Sulfinpyrazone Glucuronide [periplasm] → H+ [cytosol] + Sulfinpyrazone Glucuronide [cytosol]

999. Sulfinpyrazone Sulfone Glucuronide diffusion extracellular to periplasm
   Sulfinpyrazone Sulfone Glucuronide [extracellular space] ⇌ Sulfinpyrazone Sulfone Glucuronide [periplasm]

1000. Glucuronate transport in via proton symport Sulfinpyrazone Sulfone Glucuronide, periplasmatic
   H+ [periplasm] + Sulfinpyrazone Sulfone Glucuronide [periplasm] → H+ [cytosol] + Sulfinpyrazone Sulfone Glucuronide [cytosol]

1001. beta-glucuronidase reaction product export Sulfinpyrazone Sulfone, periplasmatic
   Sulfinpyrazone Sulfone [cytosol] → Sulfinpyrazone Sulfone [periplasm]

1002. Sulfinpyrazone Sulfone diffusion extracellular to periplasm
   Sulfinpyrazone Sulfone [extracellular space] ⇌ Sulfinpyrazone Sulfone [periplasm]

1003. beta-glucuronidase reaction product export Sulfinpyrazone, periplasmatic
   Sulfinpyrazone [cytosol] → Sulfinpyrazone [periplasm]

1004. Sulfinpyrazone diffusion extracellular to periplasm
   Sulfinpyrazone [extracellular space] ⇌ Sulfinpyrazone [periplasm]

1005. Sitagliptin M3 (Ether Glucuronide Conjugate Of A Hydroxylated Derivative) diffusion extracellular to periplasm
   Sitagliptin M3 (Ether Glucuronide Conjugate Of A Hydroxylated Derivative) [extracellular space] ⇌ Sitagliptin M3 (Ether Glucuronide Conjugate Of A Hydroxylated Derivative) [periplasm]

1006. Glucuronate transport in via proton symport Sitagliptin M3 (Ether Glucuronide Conjugate Of A Hydroxylated Derivative), periplasm... <Preview truncated at 128 characters>
   H+ [periplasm] + Sitagliptin M3 (Ether Glucuronide Conjugate Of A Hydroxylated Derivative) [periplasm] → H+ [cytosol] + Sitagliptin M3 (Ether Glucuronide Conjugate Of A Hydroxylated Derivative) [cytosol]

1007. Sitagliptin M4 (N-Carbomyl Glucuronide Conjugate) diffusion extracellular to periplasm
   Sitagliptin M4 (N-Carbomyl Glucuronide Conjugate) [extracellular space] ⇌ Sitagliptin M4 (N-Carbomyl Glucuronide Conjugate) [periplasm]

1008. Glucuronate transport in via proton symport Sitagliptin M4 (N-Carbomyl Glucuronide Conjugate), periplasmatic
   H+ [periplasm] + Sitagliptin M4 (N-Carbomyl Glucuronide Conjugate) [periplasm] → H+ [cytosol] + Sitagliptin M4 (N-Carbomyl Glucuronide Conjugate) [cytosol]

1009. beta-glucuronidase reaction product export Sitagliptin, periplasmatic
   Sitagliptin [cytosol] → Sitagliptin [periplasm]

1010. Sitagliptin diffusion extracellular to periplasm
   Sitagliptin [extracellular space] ⇌ Sitagliptin [periplasm]

1011. Sucrose diffusion extracellular to periplasm
   Sucrose [extracellular space] ⇌ Sucrose [periplasm]

1012. sucrose transport via PEP:Pyr PTS, periplasmatic
   Phosphoenolpyruvate [cytosol] + Sucrose [periplasm] → Pyruvate [cytosol] + Sucrose 6-phosphate [cytosol]

1013. sulfoacetate diffusion extracellular to periplasm
   sulfoacetate [extracellular space] ⇌ sulfoacetate [periplasm]

1014. sulfoacetate transport via ABC system, periplasmatic
   ATP [cytosol] + H2O [cytosol] + sulfoacetate [periplasm] → ADP [cytosol] + H+ [cytosol] + phosphate [cytosol] + sulfoacetate [cytosol]

1015. S-4-Hydroxywarfarin Glucuronate diffusion extracellular to periplasm
   S-4-Hydroxywarfarin Glucuronate [extracellular space] ⇌ S-4-Hydroxywarfarin Glucuronate [periplasm]

1016. Glucuronate transport in via proton symport S-4-Hydroxywarfarin Glucuronate, periplasmatic
   S-4-Hydroxywarfarin Glucuronate [periplasm] + H+ [periplasm] → S-4-Hydroxywarfarin Glucuronate [cytosol] + H+ [cytosol]

1017. beta-glucuronidase reaction product export S-4-Hydroxywarfarin, periplasmatic
   S-4-Hydroxywarfarin [cytosol] → S-4-Hydroxywarfarin [periplasm]

1018. S-4-Hydroxywarfarin diffusion extracellular to periplasm
   S-4-Hydroxywarfarin [extracellular space] ⇌ S-4-Hydroxywarfarin [periplasm]

1019. S-6-Hydroxywarfarin Glucuronate diffusion extracellular to periplasm
   S-6-Hydroxywarfarin Glucuronate [extracellular space] ⇌ S-6-Hydroxywarfarin Glucuronate [periplasm]

1020. Glucuronate transport in via proton symport S-6-Hydroxywarfarin Glucuronate, periplasmatic
   S-6-Hydroxywarfarin Glucuronate [periplasm] + H+ [periplasm] → S-6-Hydroxywarfarin Glucuronate [cytosol] + H+ [cytosol]

1021. beta-glucuronidase reaction product export S-6-Hydroxywarfarin, periplasmatic
   S-6-Hydroxywarfarin [cytosol] → S-6-Hydroxywarfarin [periplasm]

1022. S-6-Hydroxywarfarin diffusion extracellular to periplasm
   S-6-Hydroxywarfarin [extracellular space] ⇌ S-6-Hydroxywarfarin [periplasm]

1023. D-Tagaturonate diffusion extracellular to periplasm
   D-Tagaturonate [extracellular space] ⇌ D-Tagaturonate [periplasm]

1024. D-Tagaturonate transport via ABC system, periplasmatic
   ATP [cytosol] + H2O [cytosol] + D-Tagaturonate [periplasm] → ADP [cytosol] + H+ [cytosol] + phosphate [cytosol] + D-Tagaturonate [cytosol]

1025. N-(2-Methyl-3-Chlorophenyl)-Anthranilic Acid diffusion extracellular to periplasm
   N-(2-Methyl-3-Chlorophenyl)-Anthranilic Acid [extracellular space] ⇌ N-(2-Methyl-3-Chlorophenyl)-Anthranilic Acid [periplasm]

1026. Glucuronate transport in via proton symport N-(2-Methyl-3-Chlorophenyl)-Anthranilic Acid, periplasmatic
   H+ [periplasm] + N-(2-Methyl-3-Chlorophenyl)-Anthranilic Acid [periplasm] → H+ [cytosol] + N-(2-Methyl-3-Chlorophenyl)-Anthranilic Acid [cytosol]

1027. Taurine diffusion extracellular to periplasm
   Taurine [extracellular space] ⇌ Taurine [periplasm]

1028. taurine transport via ABC system, periplasmatic, EC 3.6.3.36
   ATP [cytosol] + H2O [cytosol] + Taurine [periplasm] → ADP [cytosol] + H+ [cytosol] + phosphate [cytosol] + Taurine [cytosol]

1029. Taurocholate diffusion extracellular to periplasm
   taurocholate [extracellular space] ⇌ taurocholate [periplasm]

1030. taurochenodeoxycholate diffusion extracellular to periplasm
   taurochenodeoxycholate [extracellular space] ⇌ taurochenodeoxycholate [periplasm]

1031. Taurodeoxycholic acid diffusion extracellular to periplasm
   Taurodeoxycholic acid [extracellular space] ⇌ Taurodeoxycholic acid [periplasm]

1032. Troglitazone Glucuronide diffusion extracellular to periplasm
   Troglitazone Glucuronide [extracellular space] ⇌ Troglitazone Glucuronide [periplasm]

1033. Glucuronate transport in via proton symport Troglitazone Glucuronide, periplasmatic
   H+ [periplasm] + Troglitazone Glucuronide [periplasm] → H+ [cytosol] + Troglitazone Glucuronide [cytosol]

1034. beta-glucuronidase reaction product export Troglitazone, periplasmatic
   Troglitazone [cytosol] → Troglitazone [periplasm]

1035. Troglitazone diffusion extracellular to periplasm
   Troglitazone [extracellular space] ⇌ Troglitazone [periplasm]

1036. Tetrahydrofolate secretion, periplasmatic
   5,6,7,8-Tetrahydrofolate [cytosol] → 5,6,7,8-Tetrahydrofolate [periplasm]

1037. 5,6,7,8-Tetrahydrofolate diffusion extracellular to periplasm
   5,6,7,8-Tetrahydrofolate [extracellular space] ⇌ 5,6,7,8-Tetrahydrofolate [periplasm]

1038. Thiamin diffusion extracellular to periplasm
   Thiamin [extracellular space] ⇌ Thiamin [periplasm]

1039. thiamine transport via ABC system, periplasmatic
   ATP [cytosol] + H2O [cytosol] + Thiamin [periplasm] → ADP [cytosol] + H+ [cytosol] + phosphate [cytosol] + Thiamin [cytosol]

1040. Thiamine export via diffusion, periplasmatic
   Thiamin [cytosol] → Thiamin [periplasm]

1041. L-threonine diffusion extracellular to periplasm
   L-threonine [extracellular space] ⇌ L-threonine [periplasm]

1042. L-threonine reversible transport via proton symport, periplasmatic
   H+ [periplasm] + L-threonine [periplasm] ⇌ H+ [cytosol] + L-threonine [cytosol]

1043. beta-glucuronidase reaction product export thiomethyl-sulphoxide-conjugate-acetaminophen, periplasmatic
   thiomethyl-sulphoxide-conjugate-acetaminophen [cytosol] → thiomethyl-sulphoxide-conjugate-acetaminophen [periplasm]

1044. thiomethyl-sulphoxide-conjugate-acetaminophen diffusion extracellular to periplasm
   thiomethyl-sulphoxide-conjugate-acetaminophen [extracellular space] ⇌ thiomethyl-sulphoxide-conjugate-acetaminophen [periplasm]

1045. Thymidine diffusion extracellular to periplasm
   Thymidine [extracellular space] ⇌ Thymidine [periplasm]

1046. Thymidine Transport in via Proton Symport Reversible, periplasmatic
   H+ [periplasm] + Thymidine [periplasm] ⇌ H+ [cytosol] + Thymidine [cytosol]

1047. Thymidine Transport in via Sodium Symport, periplasmatic
   Sodium [periplasm] + Thymidine [periplasm] → Sodium [cytosol] + Thymidine [cytosol]

1048. beta-glucuronidase reaction product export Tolfenamic Acid 1A, periplasmatic
   Tolfenamic Acid 1A [cytosol] → Tolfenamic Acid 1A [periplasm]

1049. Tolfenamic Acid 1A diffusion extracellular to periplasm
   Tolfenamic Acid 1A [extracellular space] ⇌ Tolfenamic Acid 1A [periplasm]

1050. beta-glucuronidase reaction product export Tolfenamic Acid 1B, periplasmatic
   Tolfenamic Acid 1B [cytosol] → Tolfenamic Acid 1B [periplasm]

1051. Tolfenamic Acid 1B diffusion extracellular to periplasm
   Tolfenamic Acid 1B [extracellular space] ⇌ Tolfenamic Acid 1B [periplasm]

1052. beta-glucuronidase reaction product export Tolfenamic Acid 1X, periplasmatic
   Tolfenamic Acid 1X [cytosol] → Tolfenamic Acid 1X [periplasm]

1053. Tolfenamic Acid 1X diffusion extracellular to periplasm
   Tolfenamic Acid 1X [extracellular space] ⇌ Tolfenamic Acid 1X [periplasm]

1054. beta-glucuronidase reaction product export Tolfenamic Acid 2A, periplasmatic
   Tolfenamic Acid 2A [cytosol] → Tolfenamic Acid 2A [periplasm]

1055. Tolfenamic Acid 2A diffusion extracellular to periplasm
   Tolfenamic Acid 2A [extracellular space] ⇌ Tolfenamic Acid 2A [periplasm]

1056. beta-glucuronidase reaction product export Tolfenamic Acid 2, periplasmatic
   Tolfenamic Acid 2 [cytosol] → Tolfenamic Acid 2 [periplasm]

1057. Tolfenamic Acid 2 diffusion extracellular to periplasm
   Tolfenamic Acid 2 [extracellular space] ⇌ Tolfenamic Acid 2 [periplasm]

1058. beta-glucuronidase reaction product export Tolfenamic Acid 3, periplasmatic
   Tolfenamic Acid 3 [cytosol] → Tolfenamic Acid 3 [periplasm]

1059. Tolfenamic Acid 3 diffusion extracellular to periplasm
   Tolfenamic Acid 3 [extracellular space] ⇌ Tolfenamic Acid 3 [periplasm]

1060. beta-glucuronidase reaction product export Tolfenamic Acid 4, periplasmatic
   Tolfenamic Acid 4 [cytosol] → Tolfenamic Acid 4 [periplasm]

1061. Tolfenamic Acid 4 diffusion extracellular to periplasm
   Tolfenamic Acid 4 [extracellular space] ⇌ Tolfenamic Acid 4 [periplasm]

1062. N-(2-Hydroxymethyl-3-Chlorophenyl)-Anthranilic Acid  diffusion extracellular to periplasm
   N-(2-Hydroxymethyl-3-Chlorophenyl)-Anthranilic Acid [extracellular space] ⇌ N-(2-Hydroxymethyl-3-Chlorophenyl)-Anthranilic Acid [periplasm]

1063. Glucuronate transport in via proton symport N-(2-Hydroxymethyl-3-Chlorophenyl)-Anthranilic Acid, periplasmatic
   H+ [periplasm] + N-(2-Hydroxymethyl-3-Chlorophenyl)-Anthranilic Acid [periplasm] → H+ [cytosol] + N-(2-Hydroxymethyl-3-Chlorophenyl)-Anthranilic Acid [cytosol]

1064. N-(2-Hydroxymethyl-3-Chloro-4-Hydroxyphenyl)-Anthranilic Acid  diffusion extracellular to periplasm
   N-(2-Hydroxymethyl-3-Chloro-4-Hydroxyphenyl)-Anthranilic Acid [extracellular space] ⇌ N-(2-Hydroxymethyl-3-Chloro-4-Hydroxyphenyl)-Anthranilic Acid [periplasm]

1065. Glucuronate transport in via proton symport N-(2-Hydroxymethyl-3-Chloro-4-Hydroxyphenyl)-Anthranilic Acid, periplasmatic
   H+ [periplasm] + N-(2-Hydroxymethyl-3-Chloro-4-Hydroxyphenyl)-Anthranilic Acid [periplasm] → H+ [cytosol] + N-(2-Hydroxymethyl-3-Chloro-4-Hydroxyphenyl)-Anthranilic Acid [cytosol]

1066. N-(2-Formyl-3-Chlorophenyl) Anthranilic Acid  diffusion extracellular to periplasm
   N-(2-Formyl-3-Chlorophenyl) Anthranilic Acid [extracellular space] ⇌ N-(2-Formyl-3-Chlorophenyl) Anthranilic Acid [periplasm]

1067. Glucuronate transport in via proton symport N-(2-Formyl-3-Chlorophenyl) Anthranilic Acid, periplasmatic
   H+ [periplasm] + N-(2-Formyl-3-Chlorophenyl) Anthranilic Acid [periplasm] → H+ [cytosol] + N-(2-Formyl-3-Chlorophenyl) Anthranilic Acid [cytosol]

1068. Tolfenamic Acid M4A diffusion extracellular to periplasm
   Tolfenamic Acid M4A [extracellular space] ⇌ Tolfenamic Acid M4A [periplasm]

1069. Glucuronate transport in via proton symport Tolfenamic Acid M4A, periplasmatic
   H+ [periplasm] + Tolfenamic Acid M4A [periplasm] → H+ [cytosol] + Tolfenamic Acid M4A [cytosol]

1070. N-(2-Methyl-3- Chloro-4-Hydroxyphenyl)-Anthranilic Acid  diffusion extracellular to periplasm
   N-(2-Methyl-3- Chloro-4-Hydroxyphenyl)-Anthranilic Acid [extracellular space] ⇌ N-(2-Methyl-3- Chloro-4-Hydroxyphenyl)-Anthranilic Acid [periplasm]

1071. Glucuronate transport in via proton symport N-(2-Methyl-3- Chloro-4-Hydroxyphenyl)-Anthranilic Acid, periplasmatic
   H+ [periplasm] + N-(2-Methyl-3- Chloro-4-Hydroxyphenyl)-Anthranilic Acid [periplasm] → H+ [cytosol] + N-(2-Methyl-3- Chloro-4-Hydroxyphenyl)-Anthranilic Acid [cytosol]

1072. Tolfenamic Acid M5A diffusion extracellular to periplasm
   Tolfenamic Acid M5A [extracellular space] ⇌ Tolfenamic Acid M5A [periplasm]

1073. Glucuronate transport in via proton symport Tolfenamic Acid M5A, periplasmatic
   H+ [periplasm] + Tolfenamic Acid M5A [periplasm] → H+ [cytosol] + Tolfenamic Acid M5A [cytosol]

1074. Tolfenamic Acid M5B diffusion extracellular to periplasm
   Tolfenamic Acid M5B [extracellular space] ⇌ Tolfenamic Acid M5B [periplasm]

1075. Glucuronate transport in via proton symport Tolfenamic Acid M5B, periplasmatic
   H+ [periplasm] + Tolfenamic Acid M5B [periplasm] → H+ [cytosol] + Tolfenamic Acid M5B [cytosol]

1076. N-(2-Methyl-3-Chloro-5-Hydroxyphenyl)-Anthranilic Acid  diffusion extracellular to periplasm
   N-(2-Methyl-3-Chloro-5-Hydroxyphenyl)-Anthranilic Acid [extracellular space] ⇌ N-(2-Methyl-3-Chloro-5-Hydroxyphenyl)-Anthranilic Acid [periplasm]

1077. Glucuronate transport in via proton symport N-(2-Methyl-3-Chloro-5-Hydroxyphenyl)-Anthranilic Acid, periplasmatic
   H+ [periplasm] + N-(2-Methyl-3-Chloro-5-Hydroxyphenyl)-Anthranilic Acid [periplasm] → H+ [cytosol] + N-(2-Methyl-3-Chloro-5-Hydroxyphenyl)-Anthranilic Acid [cytosol]

1078. beta-glucuronidase reaction product export N-(2-Methyl-3-Chloro-5-Hydroxyphenyl)-Anthranilic Acid, periplasmatic
   N-(2-Methyl-3-Chloro-5-Hydroxyphenyl)-Anthranilic Acid [cytosol] → N-(2-Methyl-3-Chloro-5-Hydroxyphenyl)-Anthranilic Acid [periplasm]

1079. N-(2-Carboxy-3-Chlorophenyl)-Anthranilic Acid  diffusion extracellular to periplasm
   N-(2-Carboxy-3-Chlorophenyl)-Anthranilic Acid [extracellular space] ⇌ N-(2-Carboxy-3-Chlorophenyl)-Anthranilic Acid [periplasm]

1080. Glucuronate transport in via proton symport N-(2-Carboxy-3-Chlorophenyl)-Anthranilic Acid, periplasmatic
   H+ [periplasm] + N-(2-Carboxy-3-Chlorophenyl)-Anthranilic Acid [periplasm] → H+ [cytosol] + N-(2-Carboxy-3-Chlorophenyl)-Anthranilic Acid [cytosol]

1081. N-(2-Methyl-3-Chloro-4-Metoxyphenyl)-Anthranilic Acid  diffusion extracellular to periplasm
   N-(2-Methyl-3-Chloro-4-Metoxyphenyl)-Anthranilic Acid [extracellular space] ⇌ N-(2-Methyl-3-Chloro-4-Metoxyphenyl)-Anthranilic Acid [periplasm]

1082. Glucuronate transport in via proton symport N-(2-Methyl-3-Chloro-4-Metoxyphenyl)-Anthranilic Acid, periplasmatic
   H+ [periplasm] + N-(2-Methyl-3-Chloro-4-Metoxyphenyl)-Anthranilic Acid [periplasm] → H+ [cytosol] + N-(2-Methyl-3-Chloro-4-Metoxyphenyl)-Anthranilic Acid [cytosol]

1083. beta-glucuronidase reaction product export Tolfenamic Acid, periplasmatic
   Tolfenamic Acid [cytosol] → Tolfenamic Acid [periplasm]

1084. Tolfenamic Acid diffusion extracellular to periplasm
   Tolfenamic Acid [extracellular space] ⇌ Tolfenamic Acid [periplasm]

1085. Telmisartan Glucuronide diffusion extracellular to periplasm
   Telmisartan Glucuronide [extracellular space] ⇌ Telmisartan Glucuronide [periplasm]

1086. Glucuronate transport in via proton symport Telmisartan Glucuronide, periplasmatic
   H+ [periplasm] + Telmisartan Glucuronide [periplasm] → H+ [cytosol] + Telmisartan Glucuronide [cytosol]

1087. beta-glucuronidase reaction product export Telmisartan, periplasmatic
   Telmisartan [cytosol] → Telmisartan [periplasm]

1088. Telmisartan diffusion extracellular to periplasm
   Telmisartan [extracellular space] ⇌ Telmisartan [periplasm]

1089. beta-glucuronidase reaction product export thiomethyl-conjugate-acetaminophen, periplasmatic
   thiomethyl-conjugate-acetaminophen [cytosol] → thiomethyl-conjugate-acetaminophen [periplasm]

1090. thiomethyl-conjugate-acetaminophen diffusion extracellular to periplasm
   thiomethyl-conjugate-acetaminophen [extracellular space] ⇌ thiomethyl-conjugate-acetaminophen [periplasm]

1091. Trimethylamine N-oxide diffusion extracellular to periplasm
   Trimethylamine N-oxide [extracellular space] ⇌ Trimethylamine N-oxide [periplasm]

1092. trimethylamine diffusion extracellular to periplasm
   trimethylamine [extracellular space] ⇌ trimethylamine [periplasm]

1093. Tolcapone N-Acetyl Amino Glucuronide diffusion extracellular to periplasm
   Tolcapone N-Acetyl Amino Glucuronide [extracellular space] ⇌ Tolcapone N-Acetyl Amino Glucuronide [periplasm]

1094. Glucuronate transport in via proton symport Tolcapone N-Acetyl Amino Glucuronide, periplasmatic
   H+ [periplasm] + Tolcapone N-Acetyl Amino Glucuronide [periplasm] → H+ [cytosol] + Tolcapone N-Acetyl Amino Glucuronide [cytosol]

1095. beta-glucuronidase reaction product export Tolcapone N-Acetyl Amino Metabolite, periplasmatic
   Tolcapone N-Acetyl Amino Metabolite [cytosol] → Tolcapone N-Acetyl Amino Metabolite [periplasm]

1096. Tolcapone N-Acetyl Amino Metabolite diffusion extracellular to periplasm
   Tolcapone N-Acetyl Amino Metabolite [extracellular space] ⇌ Tolcapone N-Acetyl Amino Metabolite [periplasm]

1097. Tolcapone Amine Glucuronide diffusion extracellular to periplasm
   Tolcapone Amine Glucuronide [extracellular space] ⇌ Tolcapone Amine Glucuronide [periplasm]

1098. Glucuronate transport in via proton symport Tolcapone Amine Glucuronide, periplasmatic
   H+ [periplasm] + Tolcapone Amine Glucuronide [periplasm] → H+ [cytosol] + Tolcapone Amine Glucuronide [cytosol]

1099. beta-glucuronidase reaction product export Tolcapone Amine Derivative, periplasmatic
   Tolcapone Amine Derivative [cytosol] → Tolcapone Amine Derivative [periplasm]

1100. Tolcapone Amine Derivative diffusion extracellular to periplasm
   Tolcapone Amine Derivative [extracellular space] ⇌ Tolcapone Amine Derivative [periplasm]

1101. Tolcapone 3-Beta-D-Glucuronide diffusion extracellular to periplasm
   Tolcapone 3-Beta-D-Glucuronide [extracellular space] ⇌ Tolcapone 3-Beta-D-Glucuronide [periplasm]

1102. Glucuronate transport in via proton symport Tolcapone 3-Beta-D-Glucuronide, periplasmatic
   H+ [periplasm] + Tolcapone 3-Beta-D-Glucuronide [periplasm] → H+ [cytosol] + Tolcapone 3-Beta-D-Glucuronide [cytosol]

1103. beta-glucuronidase reaction product export Tolcapone?Ñ?è, periplasmatic
   Tolcapone [cytosol] → Tolcapone [periplasm]

1104. Tolcapone?Ñ?è diffusion extracellular to periplasm
   Tolcapone [extracellular space] ⇌ Tolcapone [periplasm]

1105. beta-glucuronidase reaction product export Tempol Hydroxylamine, periplasmatic
   Tempol Hydroxylamine [cytosol] → Tempol Hydroxylamine [periplasm]

1106. Tempol Hydroxylamine diffusion extracellular to periplasm
   Tempol Hydroxylamine [extracellular space] ⇌ Tempol Hydroxylamine [periplasm]

1107. Tempol 1-O-Glucuronide And 4-O-Glucoside diffusion extracellular to periplasm
   Tempol 1-O-Glucuronide And 4-O-Glucoside [extracellular space] ⇌ Tempol 1-O-Glucuronide And 4-O-Glucoside [periplasm]

1108. Glucuronate transport in via proton symport Tempol 1-O-Glucuronide And 4-O-Glucoside, periplasmatic
   H+ [periplasm] + Tempol 1-O-Glucuronide And 4-O-Glucoside [periplasm] → H+ [cytosol] + Tempol 1-O-Glucuronide And 4-O-Glucoside [cytosol]

1109. Tempol 4-O-Glucuronide diffusion extracellular to periplasm
   Tempol 4-O-Glucuronide [extracellular space] ⇌ Tempol 4-O-Glucuronide [periplasm]

1110. Glucuronate transport in via proton symport Tempol 4-O-Glucuronide, periplasmatic
   H+ [periplasm] + Tempol 4-O-Glucuronide [periplasm] → H+ [cytosol] + Tempol 4-O-Glucuronide [cytosol]

1111. beta-glucuronidase reaction product export Tempol 4-O-Glucoside, periplasmatic
   Tempol 4-O-Glucoside [cytosol] → Tempol 4-O-Glucoside [periplasm]

1112. Tempol 4-O-Glucoside diffusion extracellular to periplasm
   Tempol 4-O-Glucoside [extracellular space] ⇌ Tempol 4-O-Glucoside [periplasm]

1113. Trehalose diffusion extracellular to periplasm
   Trehalose [extracellular space] ⇌ Trehalose [periplasm]

1114. trehalose transport via PEP:Pyr PTS, periplasmatic, EC 2.7.1.69
   Phosphoenolpyruvate [cytosol] + Trehalose [periplasm] → Pyruvate [cytosol] + alpha,alpha-Trehalose 6-phosphate [cytosol]

1115. L-tryptophan diffusion extracellular to periplasm
   L-tryptophan [extracellular space] ⇌ L-tryptophan [periplasm]

1116. L-tryptophan reversible transport via proton symport, periplasmatic
   H+ [periplasm] + L-tryptophan [periplasm] ⇌ H+ [cytosol] + L-tryptophan [cytosol]

1117. thiomethyl-sulphoxide-acetaminophen-glucuronide diffusion extracellular to periplasm
   thiomethyl-sulphoxide-acetaminophen-glucuronide [extracellular space] ⇌ thiomethyl-sulphoxide-acetaminophen-glucuronide [periplasm]

1118. Glucuronate transport in via proton symport thiomethyl-sulphoxide-acetaminophen-glucuronide, periplasmatic
   H+ [periplasm] + thiomethyl-sulphoxide-acetaminophen-glucuronide [periplasm] → H+ [cytosol] + thiomethyl-sulphoxide-acetaminophen-glucuronide [cytosol]

1119. thiosulfate(2-) diffusion extracellular to periplasm
   thiosulfate(2-) [extracellular space] ⇌ thiosulfate(2-) [periplasm]

1120. thiosulfate transport via ABC system, periplasmatic, EC 3.6.3.25
   ATP [cytosol] + H2O [cytosol] + thiosulfate(2-) [periplasm] → ADP [cytosol] + H+ [cytosol] + phosphate [cytosol] + thiosulfate(2-) [cytosol]

1121. tetradecanoate (n-C14:0) diffusion extracellular to periplasm
   tetradecanoate (n-C14:0) [extracellular space] ⇌ tetradecanoate (n-C14:0) [periplasm]

1122. Tetradecanoate transport via proton symport, periplasmatic
   H+ [periplasm] + tetradecanoate (n-C14:0) [periplasm] → H+ [cytosol] + tetradecanoate (n-C14:0) [cytosol]

1123. L-tyrosine diffusion extracellular to periplasm
   L-tyrosine [extracellular space] ⇌ L-tyrosine [periplasm]

1124. L-tyrosine reversible transport via proton symport, periplasmatic
   H+ [periplasm] + L-tyrosine [periplasm] ⇌ H+ [cytosol] + L-tyrosine [cytosol]

1125. uracil diffusion extracellular to periplasm
   uracil [extracellular space] ⇌ uracil [periplasm]

1126. uracil transport in via proton symport, periplasmatic
   H+ [periplasm] + uracil [periplasm] → H+ [cytosol] + uracil [cytosol]

1127. Uridine diffusion extracellular to periplasm
   Uridine [extracellular space] ⇌ Uridine [periplasm]

1128. Uridine Transport in via Proton Symport Reversible, periplasmatic
   H+ [periplasm] + Uridine [periplasm] ⇌ H+ [cytosol] + Uridine [cytosol]

1129. Uridine Transport in via Sodium Symport, periplasmatic
   Sodium [periplasm] + Uridine [periplasm] → Sodium [cytosol] + Uridine [cytosol]

1130. L-valine diffusion extracellular to periplasm
   L-valine [extracellular space] ⇌ L-valine [periplasm]

1131. L-valine transport via ABC system, periplasmatic
   ATP [cytosol] + H2O [cytosol] + L-valine [periplasm] → ADP [cytosol] + H+ [cytosol] + phosphate [cytosol] + L-valine [cytosol]

1132. L-valine reversible transport via proton symport, periplasmatic
   H+ [periplasm] + L-valine [periplasm] ⇌ H+ [cytosol] + L-valine [cytosol]

1133. Xanthine diffusion extracellular to periplasm
   Xanthine [extracellular space] ⇌ Xanthine [periplasm]

1134. xanthine transport in via proton symport, periplasmatic
   H+ [periplasm] + Xanthine [periplasm] → H+ [cytosol] + Xanthine [cytosol]

1135. aldehydo-D-xylose diffusion extracellular to periplasm
   aldehydo-D-xylose [extracellular space] ⇌ aldehydo-D-xylose [periplasm]

1136. D-xylose transport via ABC system, periplasmatic
   ATP [cytosol] + H2O [cytosol] + aldehydo-D-xylose [periplasm] → ADP [cytosol] + H+ [cytosol] + phosphate [cytosol] + aldehydo-D-xylose [cytosol]

1137. D-Xylose Reversible Transport, periplasmatic
   aldehydo-D-xylose [periplasm] ⇌ aldehydo-D-xylose [cytosol]

1138. Zinc diffusion extracellular to periplasm
   Zinc [extracellular space] ⇌ Zinc [periplasm]

1139. zinc transport via ABC system, periplasmatic, EC 3.6.3.5
   ATP [cytosol] + H2O [cytosol] + Zinc [periplasm] → ADP [cytosol] + H+ [cytosol] + phosphate [cytosol] + Zinc [cytosol]